Riboflavin metabolism in Streptococcus suis (strain P1/7)
Subsystem of Path2Models BMID000000141816, a genome-scale metabolic model of Streptococcus suis (strain P1/7). It holds 5 reactions and 4 genes.
The model assigns no subsystems; reactions are grouped by the KEGG pathway of their KEGG reaction, so a group may be only a fragment of its pathway. Arrows are two-way because the pipeline did not curate directions.

1. ATP:FMN adenylyltransferase, EC 2.7.7.2
   H(+) + ATP + flavin mononucleotide <=> diphosphate(3-) + FAD  (intracellular)
   Genes: SSU0959 or MetaCyc_GJDS_1007_MONOMER

2. ATP:riboflavin 5'-phosphotransferase, EC 2.7.1.26
   H(+) + flavin mononucleotide + ADP <=> riboflavin + ATP  (intracellular)
   Genes: SSU0959 or MetaCyc_GJDS_1007_MONOMER

3. CTP:riboflavin 5'-phosphotransferase, EC 2.7.1.161
   H(+) + CDP + flavin mononucleotide <=> riboflavin + CTP(3-)  (intracellular)
   Genes: SSU0959

4. FMNH2:NAD+ oxidoreductase, EC 1.5.1.-, 1.5.1.29, 1.5.1.39, 1.5.1.41, 1.5.1.42
   2 H(+) + NADH(2-) + flavin mononucleotide <=> FMNH2 + NAD(+)  (intracellular)
   Genes: MetaCyc_GJDS_336_MONOMER

5. FMNH2:NADP+ oxidoreductase, EC 1.5.1.-, 1.5.1.29, 1.5.1.38, 1.5.1.39
   2 H(+) + flavin mononucleotide + NADPH <=> FMNH2 + NADP(+)  (intracellular)
   Genes: MetaCyc_GJDS_618_MONOMER

Genes: SSU0959, MetaCyc_GJDS_1007_MONOMER, MetaCyc_GJDS_336_MONOMER, MetaCyc_GJDS_618_MONOMER